One subsystem of Path2Models BMID000000141741, a genome-scale metabolic model of Salmonella enterica subsp. enterica serovar Typhi str. CT18: 7 reactions and 8 genes.
The model assigns no subsystems; reactions are grouped by the KEGG pathway of their KEGG reaction, so a group may be only a fragment of its pathway. Arrows are two-way because the pipeline did not curate directions.

- H(+) + NADH(2-) + acetoacetyl-CoA(4-) ⇌ (S)-3-hydroxybutanoyl-CoA(4-) + NAD(+) in the intracellular. (S)-3-Hydroxybutanoyl-CoA:NAD+ oxidoreductase (EC 1.1.1.157, 1.1.1.211, 1.1.1.35), encoded by STY2620 or STY3577. KEGG R01975.
- H2O + crotonoyl-CoA(4-) ⇌ (S)-3-hydroxybutanoyl-CoA(4-) in the intracellular. (S)-3-Hydroxybutanoyl-CoA hydro-lyase (EC 4.2.1.-, 4.2.1.116, 4.2.1.17, 4.2.1.55), encoded by STY2620 or STY3577. KEGG R03026.
- H(+) + NADH(2-) + crotonoyl-CoA(4-) ⇌ butanoyl-CoA + NAD(+) in the intracellular. Butanoyl-CoA:(acceptor) 2,3-oxidoreductase (EC 1.3.1.44, 1.3.8.1, 1.3.99.2), encoded by STY0354. KEGG R01171.
- CoA + acetoacetyl-CoA(4-) ⇌ 2 acetyl-CoA(4-) in the intracellular. Acetyl-CoA:acetyl-CoA C-acetyltransferase (EC 2.3.1.16, 2.3.1.9), encoded by STY3164. KEGG R00238.
- 2 H(+) + 2-oxoadipate(2-) + Enzyme N6-(lipoyl)lysine ⇌ CO(2) + [Dihydrolipoyllysine-residue succinyltransferase] S-glutaryldihydrolipoyllysine in the intracellular. 2-Oxoadipate:lipoamde 2-oxidoreductase(decarboxylating and acceptor-succinylating) (EC 1.2.4.2), encoded by STY0779. KEGG R01940.
- dihydrolipoylprotein + glutaryl-CoA(5-) ⇌ CoA + [Dihydrolipoyllysine-residue succinyltransferase] S-glutaryldihydrolipoyllysine in the intracellular. Glutaryl-CoA:dihydrolipoamide S-succinyltransferase (EC 2.3.1.61), encoded by STY0780. KEGG R02571.
- H(+) + L-lysinium(1+) ⇌ CO(2) + cadaverine in the intracellular. L-lysine carboxy-lyase (cadaverine-forming) (EC 4.1.1.18), encoded by STY0259 or STY2806. KEGG R00462.

Genes: STY2620, STY3577, STY3164, STY0779, STY0259, STY2806, STY0780, STY0354

Subsystem: Lysine degradation